Bacteroides pyogenes DSM20611 (epalanques/MSBHH): Vitamin B12 metabolism
Organism: Bacteroides pyogenes DSM 20611 = JCM 6294
29 reactions and 18 genes.

1. Cobinamide adenyltransferase (CBIAT), EC 2.5.1.17
   H+ + ATP + Cobinamide ⇌ Adenosyl cobinamide + triphosphate(5-)  (cytosol)
   Genes: g.207059.CDS.1476 or g.207059.CDS.737

2. Adenosyl cobinamide kinase (ADOCBIK), EC 2.7.1.156
   ATP + Adenosyl cobinamide → H+ + Adenosyl cobinamide phosphate + ADP  (cytosol)
   Genes: g.207059.CDS.1466

3. Adenosyl cobinamide phosphate guanyltransferase (ACBIPGT), EC 2.7.1.156
   H+ + Adenosyl cobinamide phosphate + GTP → Diphosphate + Adenosine-GDP-cobinamide  (cytosol)
   Genes: g.207059.CDS.1466

4. Adenosylcobalamin 5-phosphate synthase (ADOCBLS), EC 3.1.3.73
   Adenosine-GDP-cobinamide + N1-(alpha-D-ribosyl)-5,6-dimethylbenzimidazole → H+ + Adenosylcobalamin + GMP  (cytosol)
   Genes: g.207059.CDS.1710

5. Adenosyl cobinamide kinase (GTP) (ADOCBIK2), EC 2.7.1.156
   GTP + Adenosyl cobinamide → H+ + Adenosyl cobinamide phosphate + GDP  (cytosol)
   Genes: g.207059.CDS.1466

6. Oxygen Independent coproporphyrinogen-III oxidase (CPPPGO2), EC 1.3.99.22
   2 S-Adenosyl-L-methionine + Coproporphyrinogen III → 2 CO2 + 2 5-Deoxyadenosine + 2 L-methionine + Protoporphyrinogen IX  (cytosol)
   Genes: g.207059.CDS.1656

7. cob(I)yrinic acid a,c-diamide adenosyltransferase (CYRDAAT), EC 2.5.1.17
   H+ + ATP + Cob(I)yrinate a,c diamide → Adenosyl cobyrinate diamide + triphosphate(5-)  (cytosol)
   Genes: g.207059.CDS.737 or g.207059.CDS.1476

8. adenosylcobyric acid synthase (glutamine-hydrolysing) (ADCYRS), EC 6.3.5.10
   4 H2O + 4 ATP + 4 L-glutamine + Adenosyl cobyrinate diamide → 4 H+ + 4 phosphate + 4 ADP + 4 L-glutamate(1-) + adenosyl-cobyric acid  (cytosol)
   Genes: g.207059.CDS.1361

9. adenosylcobinamide-phosphate synthase (ADCPS1), EC 6.3.1.10
   ATP + adenosyl-cobyric acid + 1-Aminopropan-2-ol → H+ + phosphate + ADP + Adenosyl cobinamide  (cytosol)
   Genes: g.207059.CDS.944

10. adenosylcobinamide-phosphate synthase (ADCPS2), EC 6.3.1.10
   ATP + adenosyl-cobyric acid + D-1-Aminopropan-2-ol O-phosphate → H+ + phosphate + Adenosyl cobinamide phosphate + ADP  (cytosol)
   Genes: g.207059.CDS.944

11. precorrin-3B C17-methyltransferase (PC17M), EC 2.1.1.131
   S-Adenosyl-L-methionine + Precorrin 3B → 3 H+ + S-Adenosyl-L-homocysteine + Precorrin 4  (cytosol)
   Genes: g.207059.CDS.1892

12. precorrin-4 C11-methyltransferase (PC11M), EC 2.1.1.133
   S-Adenosyl-L-methionine + Precorrin 4 → H+ + S-Adenosyl-L-homocysteine + Precorrin 5  (cytosol)
   Genes: g.207059.CDS.1878

13. precorrin-2 C20-methyltransferase (PC20M), EC 2.1.1.130
   S-Adenosyl-L-methionine + dihydrosirohydrochlorin → H+ + S-Adenosyl-L-homocysteine + Precorrin 3 A  (cytosol)
   Genes: g.207059.CDS.1535

14. precorrin-6A reductase (PC6AR), EC 1.3.1.54
   H+ + NADPH + Precorrin 6A → NADP+ + Precorrin 6B  (cytosol)
   Genes: g.207059.CDS.1628

15. precorrin-6Y C5,15-methyltransferase (decarboxylating) (PC6YM), EC 2.1.1.132
   2 S-Adenosyl-L-methionine + Precorrin 6B → 2 H+ + CO2 + 2 S-Adenosyl-L-homocysteine + Precorrin 8  (cytosol)
   Genes: g.207059.CDS.1226 or g.207059.CDS.1226

16. precorrin-8X methylmutase (PC8XM), EC 5.4.1.2
   H+ + Precorrin 8 → Hydrogenobyrinate  (cytosol)
   Genes: g.207059.CDS.1892 or g.207059.CDS.638

17. Hydrogenobyrinate  <=> Hydrogenobyrinate a,c diamide (R05224), EC 6.3.5.9, 6.3.5.11
   H2O + 2 ATP + 2 L-glutamine + Hydrogenobyrinate → H+ + Diphosphate + 2 ADP + 2 L-glutamate(1-) + Hydrogenobyrinate a,c diamide  (cytosol)
   Genes: g.207059.CDS.1149

18. alpha-ribazole 5-phosphate phosphatase (RZ5PP), EC 3.1.3.-
   H2O + N1-(5-Phospho-alpha-D-ribosyl)-5,6-dimethylbenzimidazole → phosphate + N1-(alpha-D-ribosyl)-5,6-dimethylbenzimidazole  (cytosol)
   Genes: g.207059.CDS.1070

19. sirohydrochlorin cobaltochelatase, irreversible (SHCHCC2), EC 4.99.1.3
   Co2+ + sirohydrochlorin → H+ + cobalt-precorrin 2  (cytosol)
   Genes: g.207059.CDS.1284 or g.207059.CDS.1671

20. precorrin-2 C20-methyltransferase (CPC2MT), EC 2.1.1.130
   S-Adenosyl-L-methionine + cobalt-precorrin 2 → H+ + S-Adenosyl-L-homocysteine + cobalt-precorrin 3  (cytosol)
   Genes: g.207059.CDS.1535

21. precorrin-3B C17-methyltransferase (CPC3MT), EC 2.1.1.131
   S-Adenosyl-L-methionine + cobalt-precorrin 3 → S-Adenosyl-L-homocysteine + cobalt-precorrin 4  (cytosol)
   Genes: g.207059.CDS.1892

22. precorrin-4 C11-methyltransferase (CPC4MT), EC 2.1.1.133
   S-Adenosyl-L-methionine + cobalt-precorrin 4 → H+ + S-Adenosyl-L-homocysteine + cobalt-precorrin 5  (cytosol)
   Genes: g.207059.CDS.1878

23. Precorrin-5 C1-methyltransferase, step 1 (CPC5MT1)
   H2O + cobalt-precorrin 5 → H+ + acetaldehyde + Cobalt-precorrin-5b  (cytosol)
   Genes: g.207059.CDS.1878

24. Precorrin-5 C1-methyltransferase, step 2 (CPC5MT2)
   S-Adenosyl-L-methionine + Cobalt-precorrin-5b → S-Adenosyl-L-homocysteine + cobalt-precorrin 6  (cytosol)
   Genes: g.207059.CDS.1628

25. precorrin-6A reductase (CPC6R), EC 1.3.1.54
   H+ + NADPH + cobalt-precorrin 6 → NADP+ + cobalt-dihydro-precorrin 6  (cytosol)
   Genes: g.207059.CDS.1628

26. precorrin-6Y C5,15-methyltransferase (decarboxylating) (CPC6MT), EC 2.1.1.132
   2 S-Adenosyl-L-methionine + cobalt-dihydro-precorrin 6 → H+ + CO2 + 2 S-Adenosyl-L-homocysteine + cobalt-precorrin 8  (cytosol)
   Genes: g.207059.CDS.1226

27. precorrin-8X methylmutase (CPC8MM), EC 5.4.1.2
   cobalt-precorrin 8 ⇌ Cobyrinate  (cytosol)
   Genes: g.207059.CDS.1892 or g.207059.CDS.638

28. Cob(II)yrinate a,c-diamide synthase (glutamine-hydrolysing) (CYRDAS), EC 6.3.1.-
   H2O + 2 ATP + 2 L-glutamine + Cobyrinate → H+ + Diphosphate + 2 ADP + 2 L-glutamate(1-) + Cob(II)yrinate a,c diamide  (cytosol)
   Genes: g.207059.CDS.1149

29. threonine-phosphate decarboxylase (THRPD), EC 4.1.1.81
   H+ + L-Threonine O-3-phosphate → CO2 + D-1-Aminopropan-2-ol O-phosphate  (cytosol)
   Genes: g.207059.CDS.1003

Genes: g.207059.CDS.1466, g.207059.CDS.944, g.207059.CDS.1361, g.207059.CDS.1710, g.207059.CDS.1476, g.207059.CDS.737, g.207059.CDS.1535, g.207059.CDS.1892, g.207059.CDS.1878, g.207059.CDS.1628, g.207059.CDS.1226, g.207059.CDS.638, g.207059.CDS.1656, g.207059.CDS.1149, g.207059.CDS.1070, g.207059.CDS.1284, g.207059.CDS.1671, g.207059.CDS.1003